CARBOX-HYDROX-BUT-CYC in Roseicyclus elongatus
Subsystem of Roseibacterium-elongatum (paromita98/RECONSTRUCTION-OF-GENOME-SCALE-METABOLIC-MODEL), a genome-scale metabolic model of Roseicyclus elongatus. It holds 58 reactions and 17 genes.

1. (S)-malate:NAD+ oxidoreductase (rxn00248_c0), EC 1.1.1.37
   NAD + L-Malate <-> H+ + NADH + Oxaloacetate  (cytosol)
   Genes: NZ_CP004372_1_1667996_1668865
   KEGG R00342; MetaNetX MNXR101439

2. (S)-malate hydro-lyase (fumarate-forming) (rxn00799_c0), EC 4.2.1.2
   L-Malate <-> H2O + Fumarate  (cytosol)
   Genes: NZ_CP004372_1_2637784_2636411
   KEGG R01082; MetaNetX MNXR99705

3. fumarate reductase (rxn08527_c0), EC 1.3.5.1
   Fumarate + Menaquinol 8 -> Succinate + Menaquinone 8  (cytosol)
   Genes: NZ_CP004372_1_1661608_1660919

4. Succinate:CoA ligase (ADP-forming) (rxn00285_c0), EC 6.2.1.5
   ATP + CoA + Succinate <-> Phosphate + ADP + Succinyl-CoA  (cytosol)
   Genes: (NZ_CP004372_1_1671487_1672677 or NZ_CP004372_1_2182905_2184026) and (NZ_CP004372_1_1672686_1673549 or NZ_CP004372_1_2184096_2184971)
   KEGG R00405; MetaNetX MNXR104635

5. succinate dehydrogenase (menaquinol 7:0 proton) (rxn13706_c0), EC 1.3.5.1
   Fumarate [cytosol] + mql7 [extracellular space] <-> Succinate [cytosol] + Menaquinone 7 [extracellular space]
   Genes: NZ_CP004372_1_1661608_1660919

6. fumarate reductase (rxn08528_c0), EC 1.3.5.1
   Fumarate + 2-Demethylmenaquinol 8 -> Succinate + 2-Demethylmenaquinone 8  (cytosol)
   Genes: NZ_CP004372_1_1661608_1660919

7. fumarate reductase (rxn10619_c0), EC 1.3.5.1, 1.3.5.4
   Fumarate + Menaquinol6 -> Succinate + Menaquinone6  (cytosol)
   Genes: NZ_CP004372_1_1661608_1660919

8. succinate dehydrogenase (methylmenaquinol 7: 0proton) (rxn13707_c0), EC 1.3.5.1
   Fumarate [cytosol] + methymenaquinol 7 [extracellular space] -> Succinate [cytosol] + methylmenaquinone 7 [extracellular space]
   Genes: NZ_CP004372_1_1661608_1660919

9. (S)-3-Hydroxybutanoyl-CoA:NAD+ oxidoreductase (rxn01451_c0), EC 1.1.1.35
   NAD + (S)-3-Hydroxybutyryl-CoA <-> H+ + NADH + Acetoacetyl-CoA  (cytosol)
   Genes: NZ_CP004372_1_2295859_2297715 or NZ_CP004372_1_3503063_3505222
   KEGG R01975; MetaNetX MNXR100541

10. Acetyl-CoA:acetyl-CoA C-acetyltransferase (rxn00178_c0), EC 2.3.1.9
   2 Acetyl-CoA <-> CoA + Acetoacetyl-CoA  (cytosol)
   Genes: NZ_CP004372_1_2277660_2278862 or NZ_CP004372_1_3500904_3502112 or NZ_CP004372_1_807003_805837 or NZ_CP004372_1_977995_976835
   KEGG R00238; MetaNetX MNXR95194

11. Itaconate:CoA ligase (ADP-forming) (rxn01731_c0), EC 6.2.1.5
   H+ + ATP + CoA + Itaconate <-> Phosphate + ADP + Itaconyl-CoA  (cytosol)
   Genes: (NZ_CP004372_1_1671487_1672677 or NZ_CP004372_1_2182905_2184026) and (NZ_CP004372_1_1672686_1673549 or NZ_CP004372_1_2184096_2184971)
   KEGG R02404; MetaNetX MNXR100884

12. 3-Hydroxypropionyl-CoA hydro-lyase (rxn02181_c0), EC 4.2.1.17
   3-Hydroxypropanoyl-CoA <-> H2O + Acrylyl-CoA  (cytosol)
   Genes: NZ_CP004372_1_2295820_2297709 or NZ_CP004372_1_3503042_3505219
   KEGG R03045; MetaNetX MNXR100691

13. 3-Hydroxyisopentyl-CoA hydro-lyase (rxn02888_c0), EC 4.2.1.17
   3-Hydroxyisovaleryl-CoA <-> H2O + H+ + Dimethylacryloyl-CoA  (cytosol)
   Genes: NZ_CP004372_1_2295820_2297709 or NZ_CP004372_1_3503042_3505219
   KEGG R04137; MetaNetX MNXR97882

14. (S)-3-Hydroxydodecanoyl-CoA hydro-lyase (rxn02911_c0), EC 4.2.1.17
   (S)-3-Hydroxydodecanoyl-CoA <-> H2O + (2E)-Dodecenoyl-CoA  (cytosol)
   Genes: NZ_CP004372_1_2295820_2297709 or NZ_CP004372_1_3503042_3505219
   KEGG R04170; MetaNetX MNXR97890

15. (2S,3S)-3-Hydroxy-2-methylbutanoyl-CoA hydro-liase (rxn02934_c0), EC 4.2.1.17
   2-methyl-3-hydroxy-butyryl-CoA <-> H2O + Tiglyl-CoA  (cytosol)
   Genes: NZ_CP004372_1_2295820_2297709 or NZ_CP004372_1_3503042_3505219
   KEGG R04204; MetaNetX MNXR97894

16. Enoyl-CoA-hydratase-1 (rxn13450_c0), EC 4.2.1.17
   H2O + H+ + Tiglyl-CoA <-> 3-Hydroxy-2-methyl-butyryl-CoA  (cytosol)
   Genes: NZ_CP004372_1_2295820_2297709 or NZ_CP004372_1_3503042_3505219

17. (S)-3-Hydroxyisobutyryl-CoA hydro-lyase (rxn02949_c0), EC 4.2.1.17
   H2O + Methacrylyl-CoA <-> (S)-3-Hydroxyisobutyryl-CoA  (cytosol)
   Genes: NZ_CP004372_1_2295820_2297709 or NZ_CP004372_1_3503042_3505219
   MetaNetX MNXR97885

18. (S)-3-Hydroxyhexadecanoyl-CoA:NAD+ oxidoreductase (rxn03239_c0), EC 1.1.1.35
   NAD + (S)-3-Hydroxyhexadecanoyl-CoA <-> H+ + NADH + 3-Oxopalmitoyl-CoA  (cytosol)
   Genes: NZ_CP004372_1_2295859_2297715 or NZ_CP004372_1_3503063_3505222
   KEGG R04737; MetaNetX MNXR100548

19. (S)-3-Hydroxyhexadecanoyl-CoA hydro-lyase (rxn03240_c0), EC 4.2.1.17
   (S)-3-Hydroxyhexadecanoyl-CoA <-> H2O + (2E)-Hexadecenoyl-CoA  (cytosol)
   Genes: NZ_CP004372_1_2295820_2297709 or NZ_CP004372_1_3503042_3505219
   KEGG R04738; MetaNetX MNXR97892

20. (S)-3-Hydroxydodecanoyl-CoA:NAD+ oxidoreductase (rxn03242_c0), EC 1.1.1.35
   NAD + (S)-3-Hydroxydodecanoyl-CoA <-> H+ + NADH + 3-Oxododecanoyl-CoA  (cytosol)
   Genes: NZ_CP004372_1_2295859_2297715 or NZ_CP004372_1_3503063_3505222
   KEGG R04741; MetaNetX MNXR100546

21. (S)-Hydroxydecanoyl-CoA:NAD+ oxidoreductase (rxn03244_c0), EC 1.1.1.35
   NAD + (S)-Hydroxydecanoyl-CoA <-> H+ + NADH + 3-Oxodecanoyl-CoA  (cytosol)
   Genes: NZ_CP004372_1_2295859_2297715 or NZ_CP004372_1_3503063_3505222
   KEGG R04743; MetaNetX MNXR100545

22. (S)-Hydroxydecanoyl-CoA hydro-lyase (rxn03245_c0), EC 4.2.1.17
   (S)-Hydroxydecanoyl-CoA <-> H2O + (2E)-Decenoyl-CoA  (cytosol)
   Genes: NZ_CP004372_1_2295820_2297709 or NZ_CP004372_1_3503042_3505219
   KEGG R04744; MetaNetX MNXR97889

23. (S)-Hydroxyoctanoyl-CoA:NAD+ oxidoreductase (rxn03246_c0), EC 1.1.1.35
   NAD + (S)-Hydroxyoctanoyl-CoA <-> H+ + NADH + 3-Oxooctanoyl-CoA  (cytosol)
   Genes: NZ_CP004372_1_2295859_2297715 or NZ_CP004372_1_3503063_3505222
   KEGG R04745; MetaNetX MNXR100544

24. (S)-Hydroxyoctanoyl-CoA hydro-lyase (rxn03247_c0), EC 4.2.1.17
   (S)-Hydroxyoctanoyl-CoA <-> H2O + (2E)-Octenoyl-CoA  (cytosol)
   Genes: NZ_CP004372_1_2295820_2297709 or NZ_CP004372_1_3503042_3505219
   KEGG R04746; MetaNetX MNXR97888

25. (S)-Hydroxyhexanoyl-CoA:NAD+ oxidoreductase (rxn03249_c0), EC 1.1.1.35
   NAD + (S)-Hydroxyhexanoyl-CoA <-> H+ + NADH + 3-Oxohexanoyl-CoA  (cytosol)
   Genes: NZ_CP004372_1_2295859_2297715 or NZ_CP004372_1_3503063_3505222
   KEGG R04748; MetaNetX MNXR100543

26. butanoyl-CoA:acetyl-CoA C-butanoyltransferase (rxn00874_c0), EC 2.3.1.9, 2.3.1.16
   Acetyl-CoA + Butyryl-CoA <-> CoA + 3-Oxohexanoyl-CoA  (cytosol)
   Genes: NZ_CP004372_1_2277660_2278862
   KEGG R01177; MetaNetX MNXR95196

27. (S)-Hydroxyhexanoyl-CoA hydro-lyase (rxn03250_c0), EC 4.2.1.17
   (S)-Hydroxyhexanoyl-CoA <-> H2O + (2E)-Hexenoyl-CoA  (cytosol)
   Genes: NZ_CP004372_1_2295820_2297709 or NZ_CP004372_1_3503042_3505219
   KEGG R04749; MetaNetX MNXR97886

28. 3alpha,7alpha,24-trihydroxy-5beta-cholestanoyl-CoA:NAD+ oxidoreductase (rxn03287_c0), EC 1.1.1.35
   NAD + 3alpha,7alpha,24-Trihydroxy-5beta-cholestanoyl-CoA <-> H+ + NADH + 3alpha,7alpha-Dihydroxy-5beta-24-oxocholestanoyl-CoA  (cytosol)
   Genes: NZ_CP004372_1_2295859_2297715 or NZ_CP004372_1_3503063_3505222
   KEGG R04810; MetaNetX MNXR109134

29. 3alpha,7alpha,12alpha,24-tetrahydroxy-5beta-cholestanoyl-CoA:NAD+ oxidoreductase (rxn03289_c0), EC 1.1.1.35
   NAD + 3alpha,7alpha,12alpha,24-Tetrahydroxy-5beta-cholestanoyl-CoA <-> H+ + NADH + 3alpha,7alpha,12alpha-Trihydroxy-5beta-24-oxocholestanoyl-CoA  (cytosol)
   Genes: NZ_CP004372_1_2295859_2297715 or NZ_CP004372_1_3503063_3505222
   KEGG R04812; MetaNetX MNXR109136

30. 3alpha,7alpha,12alpha,24-tetrahydroxy-5beta-cholestanoyl-CoA:NAD+ oxidoreductase (rxn15495_c0), EC 1.1.1.35
   NAD + (24R,25R)-3alpha,7alpha,12alpha,24-Tetrahydroxy-5beta-cholestan-26- oyl-CoA <-> H+ + NADH + 3alpha,7alpha,12alpha-Trihydroxy-5beta-24-oxocholestanoyl-CoA  (cytosol)
   Genes: NZ_CP004372_1_2295859_2297715 or NZ_CP004372_1_3503063_3505222

31. (3S)-3-Hydroxyacyl-CoA:NAD+ oxidoreductase (rxn03860_c0), EC 1.1.1.35
   NAD + (Hydroxymethylphenyl)succinyl-CoA <-> H+ + NADH + Benzoylsuccinyl-CoA  (cytosol)
   Genes: NZ_CP004372_1_2295859_2297715 or NZ_CP004372_1_3503063_3505222
   KEGG R05575; MetaNetX MNXR109693

32. cis-2-Methyl-5-isopropylhexa-2,5-dienoyl-CoA hydro-lyase (rxn04274_c0), EC 4.2.1.17
   H2O + cis-2-Methyl-5-isopropylhexa-2,5-dienoyl-CoA <-> 3-Hydroxy-2,6-dimethyl-5-methylene-heptanoyl-CoA  (cytosol)
   Genes: NZ_CP004372_1_2295820_2297709 or NZ_CP004372_1_3503042_3505219
   KEGG R06411; MetaNetX MNXR110228

33. trans-2-Methyl-5-isopropylhexa-2,5-dienoyl-CoA hydro-lyase (rxn04275_c0), EC 4.2.1.17
   H2O + trans-2-Methyl-5-isopropylhexa-2,5-dienoyl-CoA <-> 3-Hydroxy-2,6-dimethyl-5-methylene-heptanoyl-CoA  (cytosol)
   Genes: NZ_CP004372_1_2295820_2297709 or NZ_CP004372_1_3503042_3505219
   KEGG R06412; MetaNetX MNXR110229

34. (S)-3-hydroxyacyl-CoA:NAD+ oxidoreductase (rxn04750_c0), EC 1.1.1.35
   H+ + NADH + 3-Oxoadipyl-CoA -> NAD + (3S)-3-Hydroxyadipyl-CoA  (cytosol)
   Genes: NZ_CP004372_1_2295859_2297715 or NZ_CP004372_1_3503063_3505222
   KEGG R06941; MetaNetX MNXR100555

35. (3S)-3-hydroxyacyl-CoA hydro-lyase (rxn04751_c0), EC 4.2.1.17
   H2O + 5-Carboxy-2-pentenoyl-CoA <-> H+ + (3S)-3-Hydroxyadipyl-CoA  (cytosol)
   Genes: NZ_CP004372_1_2295820_2297709 or NZ_CP004372_1_3503042_3505219
   MetaNetX MNXR110666

36. (3S)-3-Hydroxyacyl-CoA:NAD+ oxidoreductase (rxn06037_c0), EC 1.1.1.35
   NAD + (S)-3-Hydroxyacyl-CoA <-> H+ + NADH + 3-Oxoacyl-CoA  (cytosol)
   Genes: NZ_CP004372_1_2295859_2297715 or NZ_CP004372_1_3503063_3505222
   KEGG R01778; MetaNetX MNXR100551

37. (3S)-3-Hydroxyacyl-CoA hydro-lyase (rxn06216_c0), EC 4.2.1.17
   (S)-3-Hydroxyacyl-CoA <-> H2O + trans-2-Enoyl-CoA  (cytosol)
   Genes: NZ_CP004372_1_2295820_2297709 or NZ_CP004372_1_3503042_3505219
   KEGG R02685; MetaNetX MNXR107667

38. (3R)-3-Hydroxyacyl-CoA hydro-lyase (rxn06347_c0), EC 4.2.1.17
   (R)-3-Hydroxyacyl-CoA <-> H2O + cis-2,3-Dehydroacyl-CoA  (cytosol)
   Genes: NZ_CP004372_1_2295820_2297709 or NZ_CP004372_1_3503042_3505219
   KEGG R03224; MetaNetX MNXR108030

39. (S)-3-Hydroxytetradecanoyl-CoA:NAD+ oxidoreductase (rxn06777_c0), EC 1.1.1.35
   H+ + NADH + 3-Oxotetradecanoyl-CoA -> NAD + (S)-3-Hydroxytetradecanoyl-CoA  (cytosol)
   Genes: NZ_CP004372_1_2295859_2297715 or NZ_CP004372_1_3503063_3505222
   KEGG R04739; MetaNetX MNXR100547

40. (S)-3-Hydroxytetradecanoyl-CoA hydro-lyase (rxn03241_c0), EC 4.2.1.17
   (S)-3-Hydroxytetradecanoyl-CoA <-> H2O + (2E)-Tetradecenoyl-CoA  (cytosol)
   Genes: NZ_CP004372_1_2295820_2297709 or NZ_CP004372_1_3503042_3505219
   KEGG R04740; MetaNetX MNXR97891

41. rxn07679 (rxn07679_c0), EC 4.2.1.17
   3-Hydroxy-OPC8-CoA <-> H2O + trans-2-Enoyl-OPC8-CoA  (cytosol)
   Genes: NZ_CP004372_1_2295820_2297709 or NZ_CP004372_1_3503042_3505219
   KEGG R07889; MetaNetX MNXR111472

42. rxn07680 (rxn07680_c0), EC 1.1.1.35
   NAD + 3-Hydroxy-OPC8-CoA <-> H+ + NADH + 3-Oxo-OPC8-CoA  (cytosol)
   Genes: NZ_CP004372_1_2295859_2297715 or NZ_CP004372_1_3503063_3505222
   KEGG R07890; MetaNetX MNXR111473

43. rxn07683 (rxn07683_c0), EC 4.2.1.17
   3-Hydroxy-OPC6-CoA <-> H2O + trans-2-Enoyl-OPC6-CoA  (cytosol)
   Genes: NZ_CP004372_1_2295820_2297709 or NZ_CP004372_1_3503042_3505219
   KEGG R07893; MetaNetX MNXR111476

44. rxn07684 (rxn07684_c0), EC 1.1.1.35
   NAD + 3-Hydroxy-OPC6-CoA <-> H+ + NADH + 3-Oxo-OPC6-CoA  (cytosol)
   Genes: NZ_CP004372_1_2295859_2297715 or NZ_CP004372_1_3503063_3505222
   KEGG R07894; MetaNetX MNXR111477

45. rxn07687 (rxn07687_c0), EC 4.2.1.17
   3-Hydroxy-OPC4-CoA <-> H2O + trans-2-Enoyl-OPC4-CoA  (cytosol)
   Genes: NZ_CP004372_1_2295820_2297709 or NZ_CP004372_1_3503042_3505219
   KEGG R07897; MetaNetX MNXR111480

46. rxn07688 (rxn07688_c0), EC 1.1.1.35
   NAD + 3-Hydroxy-OPC4-CoA <-> H+ + NADH + 3-Oxo-OPC4-CoA  (cytosol)
   Genes: NZ_CP004372_1_2295859_2297715 or NZ_CP004372_1_3503063_3505222
   KEGG R07898; MetaNetX MNXR111481

47. 3-hydroxy-5-methylhex-4-enoyl-CoA hydro-lyase (rxn07882_c0), EC 4.2.1.17
   H2O + (2E)-5-Methylhexa-2,4-dienoyl-CoA <-> 3-Hydroxy-5-methylhex-4-enoyl-CoA  (cytosol)
   Genes: NZ_CP004372_1_2295820_2297709 or NZ_CP004372_1_3503042_3505219
   KEGG R08093; MetaNetX MNXR111672

48. 3-hydroxy-5-methylhex-4-enoyl-CoA:NAD+ oxidoreductase (rxn07883_c0), EC 1.1.1.35
   NAD + 3-Hydroxy-5-methylhex-4-enoyl-CoA <-> H+ + NADH + 5-Methyl-3-oxo-4-hexenoyl-CoA  (cytosol)
   Genes: NZ_CP004372_1_2295859_2297715 or NZ_CP004372_1_3503063_3505222
   KEGG R08094; MetaNetX MNXR111673

49. 3-hydroxyacyl-CoA dehydratase (3-hydroxyoctadecanoyl-CoA) (rxn08413_c0), EC 4.2.1.17
   (S)-3-Hydroxyoctadecanoyl-CoA <-> H2O + (2E)-Octadecenoyl-CoA  (cytosol)
   Genes: NZ_CP004372_1_2295820_2297709 or NZ_CP004372_1_3503042_3505219

50. 3-hydroxyacyl-CoA dehydrogenase (3-oxooctadecanoyl-CoA) (rxn08700_c0), EC 1.1.1.35
   NAD + (S)-3-Hydroxyoctadecanoyl-CoA -> H+ + NADH + 3-Oxostearoyl-CoA  (cytosol)
   Genes: NZ_CP004372_1_2295859_2297715 or NZ_CP004372_1_3503063_3505222

51. Enoyl-CoA hydratase (rxn11152_c0), EC 4.2.1.17
   H2O + H+ + Methacrylyl-CoA <-> 3-Hydroxyisobutyryl-CoA  (cytosol)
   Genes: NZ_CP004372_1_2295820_2297709 or NZ_CP004372_1_3503042_3505219

52. 3-Hydroxy-2-methylpropanoate:NAD+ oxidoreductase (rxn15510_c0), EC 1.1.1.35
   NAD + (2R)-3-hydroxy-2-methylpropanoate <-> H+ + NADH + (2S)-2-methyl-3-oxopropanoate  (cytosol)
   Genes: NZ_CP004372_1_2295859_2297715 or NZ_CP004372_1_3503063_3505222

53. 4-hydroxybutyrate:CoA ligase (AMP-forming) (rxn16139_c0), EC 6.2.1.40
   ATP + CoA + 4-Hydroxybutanoate -> PPi + H+ + AMP + 4-Hydroxybutyryl-CoA  (cytosol)
   Genes: NZ_CP004372_1_3506468_3508057

54. ATP:pyruvate,water phosphotransferase (rxn00147_c0), EC 2.7.9.2
   H2O + Pyruvate + ATP -> Phosphate + 3 H+ + AMP + Phosphoenolpyruvate  (cytosol)
   KEGG R00199; MetaNetX MNXR103140

55. phosphate:oxaloacetate carboxy-lyase (adding phosphate;phosphoenolpyruvate-forming) (rxn00251_c0), EC 4.1.1.31
   H2O + CO2 + Phosphoenolpyruvate -> Phosphate + H+ + Oxaloacetate  (cytosol)
   Genes: NZ_CP004372_1_3031304_3028776
   KEGG R00345; MetaNetX MNXR103096

56. pyruvate ferredoxin oxidoreductase (rxn05938_c0), EC 1.2.7.1, 1.2.7.2
   H+ + CO2 + Acetyl-CoA + 2 Reducedferredoxin <-> Pyruvate + CoA + 2 Oxidizedferredoxin  (cytosol)

57. PDH2 (rxn10951_c0), EC 1.2.7.1, 1.2.7.2
   2 H+ + Pyruvate + CoA + FMN -> CO2 + Acetyl-CoA + FMNH2  (cytosol)

58. 2-oxobutanoate:ferredoxin 2-oxidoreductase (CoA-propionylating) (rxn05940_c0), EC 1.2.7.1, 1.2.7.2
   CoA + 2-Oxobutyrate + 2 Oxidizedferredoxin -> H+ + CO2 + Propionyl-CoA + 2 Reducedferredoxin  (cytosol)